Mannan Metabolism in an organism or community that the file does not name
Subsystem of bin_151 (msysbio/microbetag), a genome-scale metabolic model of an organism or community that the file does not name. It holds 3 reactions.
The model file names no subsystems; reactions are grouped by the subsystem or pathway that their identifiers have in BiGG, VMH, KEGG or MetaCyc, so a group may be only a fragment of its pathway.

reaction | equation | compartment | EC | gene rule | PMID
MANA3: Mannase | H2O + Mannotetraose -> D-Mannose + Mannotriose (beta-1,4) | cytosol | - | - | -
MANA2: Mannase | H2O + Mannotriose (beta-1,4) -> D-Mannose + Mannobiose (beta-1,4) | cytosol | - | - | -
MANA1: Mannase | H2O + Mannobiose (beta-1,4) -> 2 D-Mannose | cytosol | - | - | -